2702.524 (emmamglass/bacterialvaginosis_interactions): Amino sugar and nucleotide sugar metabolism
Organism: Gardnerella vaginalis
13 reactions and 13 genes.
The model file names no subsystems; reactions are grouped by the subsystem or pathway that their identifiers have in BiGG, VMH, KEGG or MetaCyc, so a group may be only a fragment of its pathway.
The model names genes by KEGG entries, such as gvh:HMPREF9231_0227. These are probably homologs, not this organism's own genes.

reaction | equation | compartment | EC | gene rule | PMID
UDP-N-acetylmuramate:NADP+ oxidoreductase | UDP-MurNAc + NADP <=> UDP-N-acetylglucosamine enolpyruvate + NADPH + H+ | cytosol | 1.1.1.158, 1.3.1.98 | gvh:HMPREF9231_0227 | -
UDP-N-acetylmuramate:NADP+ oxidoreductase | UDP-MurNAc + NAD <=> NADH + H+ + UDP-N-acetylglucosamine enolpyruvate | cytosol | 1.1.1.158, 1.3.1.98 | gvh:HMPREF9231_0227 | -
chitobiose N-acetylglucosaminohydrolase | Chitobiose + H2O <=> 2 N-Acetyl-beta-D-glucosamine | cytosol | 3.2.1.52 | vig:BKP57_05100 or acel:acsn021_26320 or gdj:Gdia_1396 or air:NCTC12972_01135 | -
Udp-4-Deoxy-4-Formamido-L-Arabinose:Undecaprenyl-Phosphate 4-Deoxy-4-Formamido-L-Arabinosyltransferase | UDP-L-Ara4FN + H+ + Undecaprenylphosphate <=> Undecaprenyl phosphate alpha-L-Ara4FN + UDP | cytosol | 2.4.2.-, 2.7.8.30 | pmai:CF386_10915 | -
Udp-N-Acetylglucosamine Diphosphorylase | UTP + N-Acetyl-D-glucosamine1-phosphate <=> PPi + UDP-N-acetylglucosamine | cytosol | 2.7.7.23 | gvg:HMPREF0421_20975 | -
Phosphoenolpyruvate:Udp-N-Acetyl-D-Glucosamine 1-Carboxyvinyl-Transferase | UDP-N-acetylglucosamine + Phosphoenolpyruvate => UDP-N-acetylglucosamine enolpyruvate + Phosphate | cytosol | 2.5.1.7 | gvh:HMPREF9231_1225 | -
UDP-N-acetyl-D-glucosamine 2-epimerase | UDP-N-acetylglucosamine <=> UDP-N-acetyl-D-mannosamine | cytosol | 5.1.3.14 | - | -
Glucosamine-1-Phosphate N-Acetyltransferase | Acetyl-CoA + D-Glucosamine1-phosphate => CoA + H+ + N-Acetyl-D-glucosamine1-phosphate | cytosol | 2.3.1.157 | gvg:HMPREF0421_20975 | -
Phosphoglucosamine Mutase | D-Glucosamine phosphate <=> D-Glucosamine1-phosphate | cytosol | 5.4.2.10 | gvg:HMPREF0421_20430 | -
D-Glucosamine-6-Phosphate Aminohydrolase (Ketol Isomerizing) | H2O + D-Glucosamine phosphate <=> NH3 + 6-O-phosphonato-beta-D-fructofuranose | cytosol | 3.5.99.6 | gvh:HMPREF9231_0060 | -
N-Acetyl-D-glucosamine 6-phosphate 2-epimerase | N-Acetyl-D-glucosamine 6-phosphate <=> N-Acetylmannosamine 6-phosphate | cytosol | 5.1.3.9 | gvg:HMPREF0421_20175 | -
Glucosamine-Phosphate N-Acetyltransferase | Acetyl-CoA + D-Glucosamine phosphate => CoA + H+ + N-Acetyl-D-glucosamine 6-phosphate | cytosol | 2.3.1.4 | taa:NMY3_00921 | -
N-Acetyl-D-glucosamine-6-phosphate amidohydrolase | H2O + N-Acetyl-D-glucosamine 6-phosphate <=> Acetate + D-Glucosamine phosphate | cytosol | 3.5.1.25 | gvh:HMPREF9231_0061 | -